TBhypo3838 (joshamilton/Hamilton_acI_2017), a genome-scale metabolic model of an organism or community that the file does not name: subsystems with one or two reactions
The model file names no subsystems; reactions are grouped by the subsystem or pathway that their identifiers have in BiGG, VMH, KEGG or MetaCyc, so a group may be only a fragment of its pathway.

Pentose and glucuronate interconversions
- Xylose <=> D-Lyxulose in the cytosol. D-Xylose ketol-isomerase (EC 5.3.1.5), encoded by TBhypo3838_CDS_543.
- D-Lyxulose <=> D-Xylulose5-phosphate in the cytosol. ATP:D-xylulose 5-phosphotransferase (EC 2.7.1.17), encoded by TBhypo3838_CDS_542.

Galactose metabolism
- Melitose => D-Fructose + Melibiose in the cytosol. Raffinose fructohydrolase (EC 3.2.1.26), encoded by TBhypo3838_CDS_678.

Histidine metabolism
- L-histidinol-phosphate => L-Histidinol in the cytosol. L-Histidinol-phosphate phosphohydrolase (EC 3.1.3.15), encoded by TBhypo3838_CDS_604 or TBhypo3838_CDS_133.
- Imidazole acetaldehyde => 4-Imidazoleacetate in the cytosol. Imidazole acetaldehyde:NAD+ oxidoreductase (EC 1.2.1.3), encoded by TBhypo3838_CDS_909.

Phenylalanine metabolism
- L-Phenylalanine => Phenethylamine in the cytosol. L-Phenylalanine carboxy-lyase (EC 4.1.1.28, 4.1.1.53), encoded by TBhypo3838_CDS_798.

Thiamine metabolism
- Pyruvate + Glyceraldehyde3-phosphate => 1-deoxy-D-xylulose5-phosphate in the cytosol. 1-Deoxy-D-xylulose-5-phosphate pyruvate-lyase (carboxylating) (EC 2.2.1.7), encoded by TBhypo3838_CDS_478.

Fructose and mannose metabolism
- GDP + D-Mannose1-phosphate <=> GDP-mannose in the cytosol. GDP:D-mannose-1-phosphate guanylyltransferase (EC 2.7.7.22), encoded by TBhypo3838_CDS_964.

Alanine, aspartate and glutamate metabolism
- L-Glutamate => L-Glutamine in the cytosol. L-Glutamate:ammonia ligase (ADP-forming) (EC 6.3.1.2), encoded by TBhypo3838_CDS_796.
- L-Aspartate => Oxaloacetate in the cytosol. L-Aspartic acid:oxygen oxidoreductase (deaminating) (EC 1.4.3.16, 1.4.3.2), encoded by TBhypo3838_CDS_660.

pentose phosphate pathway (oxidative branch) I
- D-glucose-6-phosphate <=> 6-phospho-D-glucono-1-5-lactone in the cytosol. D-Glucose-6-phosphate:NADP+ 1-oxoreductase (EC 1.1.1.363, 1.1.1.49), encoded by TBhypo3838_CDS_607.

Peptidoglycan biosynthesis
- Undecaprenyl-diphospho-N-acetylmuramoyl-(N-acetylglucosamine)-L-alanyl-gamma-D-glutamyl-L-lysyl-D-alanyl-D-alanine => Undecaprenyl-diphospho-N-acetylmuramoyl-(N-acetylglucosamine)-L-alanyl-D-isoglutaminyl-L-lysyl-D-alanyl-D-alanine in the cytosol. Undecaprenyl-diphospho-N-acetylmuramoyl-(N-acetylglucosamine)- (EC 6.3.5.-), encoded by TBhypo3838_CDS_796.

Pyruvate metabolism
- (R)-S-Lactoylglutathione => GSH + D-Lactate in the cytosol. S-(2-Hydroxyacyl)glutathione hydrolase (EC 3.1.2.6), encoded by TBhypo3838_CDS_766.

superpathway of chorismate metabolism
- GTP => Formate + 7,8-Dihydroneopterin 3'-triphosphate in the cytosol. GTP 7,8-8,9-dihydrolase (EC 3.5.4.16), encoded by TBhypo3838_CDS_655 or TBhypo3838_CDS_823.

Amino sugar and nucleotide sugar metabolism
- UDP-N-acetylglucosamine + Phosphoenolpyruvate <=> UDP-N-acetylglucosamine enolpyruvate in the cytosol. Phosphoenolpyruvate:UDP-N-acetyl-D-glucosamine (EC 2.5.1.7), encoded by TBhypo3838_CDS_905.

Riboflavin metabolism
- Riboflavin <=> FMN in the cytosol. ATP:riboflavin 5'-phosphotransferase (EC 2.7.1.26), encoded by TBhypo3838_CDS_697 and TBhypo3838_CDS_697.
- ATP + FMN => FAD in the cytosol. ATP:FMN adenylyltransferase (EC 2.7.7.2), encoded by TBhypo3838_CDS_697 and TBhypo3838_CDS_697.

beta-Alanine metabolism
- beta-Alanine + Pantoate => PAN in the cytosol. Pantoate beta alanine ligase AMP forming (EC 6.3.2.1), encoded by TBhypo3838_CDS_659.

Pantothenate and CoA biosynthesis
- PAN <=> 4-phosphopantothenate in the cytosol. ATP:pantothenate 4'-phosphotransferase (EC 2.7.1.33), encoded by TBhypo3838_CDS_662.

Vitamin B6 metabolism
- Glyceraldehyde3-phosphate + D-Ribulose5-phosphate => Pyridoxal phosphate in the cytosol. rxn05144, encoded by TBhypo3838_CDS_881.
- D-Erythrose4-phosphate => 4-Phosphoerythronate in the cytosol. D-erythrose 4-phosphate:NAD+ oxidoreductase (EC 1.2.1.72), encoded by TBhypo3838_CDS_967.

Ubiquinone and other terpenoid-quinone biosynthesis
- Succinylbenzoate => Succinylbenzoyl-CoA in the cytosol. O-Succinylbenzoate:CoA ligase (AMP-forming) (EC 6.2.1.26), encoded by TBhypo3838_CDS_579.
- Succinylbenzoyl-CoA => 1,4-Dihydroxy-2-naphthoyl-CoA in the cytosol. rxn05024 (EC 4.1.3.36), encoded by TBhypo3838_CDS_580.

Butanoate metabolism
- Acetoacetate => Acetoacetyl-CoA in the cytosol. Acetoacetate:CoA ligase (AMP-forming) (EC 6.2.1.16), encoded by TBhypo3838_CDS_485 and unknown gene.

Glutathione metabolism
- Cys-Gly <=> Glycine + L-Cysteine in the cytosol. membrane alanyl aminopeptidase (EC 3.4.11.1, 3.4.11.2, 3.4.11.23), encoded by TBhypo3838_CDS_741.

Terpenoid backbone biosynthesis
- 2-C-methyl-D-erythritol4-phosphate <=> 1-deoxy-D-xylulose5-phosphate in the cytosol. 1-Deoxy-D-xylulose-5-phosphate isomeroreductase (EC 1.1.1.267), encoded by TBhypo3838_CDS_675.

Tyrosine metabolism
- L-Tyrosine => Tyramine in the cytosol. L-Tyrosine carboxy-lyase (EC 4.1.1.25, 4.1.1.28), encoded by TBhypo3838_CDS_798.

long-chain fatty acid activation
- ocdca => strcoa in the cytosol. fatty-acid--CoA ligase (octadecanoate) (EC 6.2.1.3), encoded by TBhypo3838_CDS_485.
- Myristic acid => Myristoyl-CoA in the cytosol. fatty-acid--CoA ligase (tetradecanoate) (EC 6.2.1.3), encoded by TBhypo3838_CDS_485.

superpathway of histidine, purine, and pyrimidine biosynthesis
- S-Dihydroorotate => Orotate in the cytosol. dihydoorotic acid dehydrogenase (quinone8) (EC 1.3.3.1, 1.3.5.2), encoded by TBhypo3838_CDS_902 and TBhypo3838_CDS_903.

Glycerolipid metabolism
- D-Glyceraldehyde => Glycerate in the cytosol. D-Glyceraldehyde:NAD+ oxidoreductase (EC 1.2.1.3), encoded by TBhypo3838_CDS_909.

aerobic respiration I (cytochrome c)
- Succinate <=> Fumarate in the cytosol. succinate dehydrogenase (irreversible) (EC 1.3.5.1, 1.3.99.1), encoded by (TBhypo3838_CDS_684 and TBhypo3838_CDS_685) or TBhypo3838_CDS_685.

Carbon fixation pathways in prokaryotes
- Fumarate => Succinate in the cytosol. Succinate:(acceptor) oxidoreductase (EC 1.3.99.1), encoded by TBhypo3838_CDS_684 and unknown gene and TBhypo3838_CDS_685.